Glycosaminoglycan degradation in Acidothermus cellulolyticus (strain ATCC 43068 / 11B)
Subsystem of Path2Models BMID000000141037, a genome-scale metabolic model of Acidothermus cellulolyticus (strain ATCC 43068 / 11B). It holds 2 reactions and 1 gene.
The model assigns no subsystems; reactions are grouped by the KEGG pathway of their KEGG reaction, so a group may be only a fragment of its pathway. Arrows are two-way because the pipeline did not curate directions.

1. R07809_c (MNXR17571_i), EC 3.2.1.52
   H2O + MNXM9280 <-> N-acetyl-D-galactosamine + MNXM9325  (intracellular)
   Genes: Acel_0072

2. R07810_c (MNXR17572_i), EC 3.2.1.52
   H2O + MNXM7904 <-> N-acetyl-D-galactosamine + MNXM9325  (intracellular)
   Genes: Acel_0072